Transport, Inner Membrane in Desulfoscipio gibsoniae DSM 7213
Subsystem of KBase model GCF_000233715.2, a genome-scale metabolic model of Desulfoscipio gibsoniae DSM 7213. It holds 20 reactions and 23 genes.
The model file names no subsystems; reactions are grouped by the subsystem or pathway that their identifiers have in BiGG, VMH, KEGG or MetaCyc, so a group may be only a fragment of its pathway.

1. Cob(1)alamin transport via ABC system, EC 3.6.3.33
   H2O [cytosol] + ATP [cytosol] + Cbl [extracellular space] => ADP [cytosol] + Phosphate [cytosol] + H+ [cytosol] + Cbl [cytosol]
   Genes: DESGI_RS11345 and DESGI_RS03260 and DESGI_RS03940 and DESGI_RS11340 and DESGI_RS11350 and DESGI_RS03270 and DESGI_RS03275 and DESGI_RS17915

2. ethanesulfonate transport via ABC system
   H2O [cytosol] + ATP [cytosol] + ethanesulfonate [extracellular space] => ADP [cytosol] + Phosphate [cytosol] + H+ [cytosol] + ethanesulfonate [cytosol]
   Genes: DESGI_RS19110 and DESGI_RS19115 and DESGI_RS19105

3. ATP phosphohydrolase (taurine-importing), EC 3.6.3.36, 3.A.1.17.-
   H2O [cytosol] + ATP [cytosol] + Taurine [extracellular space] => ADP [cytosol] + Phosphate [cytosol] + H+ [cytosol] + Taurine [cytosol]
   Genes: (DESGI_RS19110 and DESGI_RS19115 and DESGI_RS19105) or DESGI_RS04060 or DESGI_RS04055

4. ATP phosphohydrolase (polar-amino-acid-importing), EC 3.6.3.21
   H2O [cytosol] + ATP [cytosol] + L-Lysine [extracellular space] => ADP [cytosol] + Phosphate [cytosol] + L-Lysine [cytosol] + H+ [cytosol]
   Genes: DESGI_RS08610

5. L-arabinose transport via ABC system
   H2O [cytosol] + ATP [cytosol] + L-Arabinose [extracellular space] => ADP [cytosol] + Phosphate [cytosol] + H+ [cytosol] + L-Arabinose [cytosol]
   Genes: DESGI_RS08280

6. ATP phosphohydrolase (disaccharide-importing), EC 3.6.3.18
   H2O [cytosol] + ATP [cytosol] + Amylotriose [extracellular space] => ADP [cytosol] + Phosphate [cytosol] + H+ [cytosol] + Amylotriose [cytosol]
   Genes: DESGI_RS08280

7. Maltose-ABC transport, EC 3.6.3.18, 3.6.3.19, 3.A.1.1.-
   H2O [cytosol] + ATP [cytosol] + Maltose [extracellular space] => ADP [cytosol] + Phosphate [cytosol] + H+ [cytosol] + Maltose [cytosol]
   Genes: DESGI_RS08280 or DESGI_RS08280

8. Isethionate transport via ABC system
   H2O [cytosol] + ATP [cytosol] + Isethionate [extracellular space] => ADP [cytosol] + Phosphate [cytosol] + H+ [cytosol] + Isethionate [cytosol]
   Genes: DESGI_RS19110 and DESGI_RS19115 and DESGI_RS19105

9. butanesulfonate transport via ABC system
   H2O [cytosol] + ATP [cytosol] + butanesulfonate [extracellular space] => ADP [cytosol] + Phosphate [cytosol] + H+ [cytosol] + butanesulfonate [cytosol]
   Genes: DESGI_RS19110 and DESGI_RS19115 and DESGI_RS19105

10. Glycine betaine transport via ABC system, EC 3.A.1.12.-
   H2O [cytosol] + ATP [cytosol] + BET [extracellular space] => ADP [cytosol] + Phosphate [cytosol] + H+ [cytosol] + BET [cytosol]
   Genes: (DESGI_RS13510 and DESGI_RS23330 and DESGI_RS23325 and DESGI_RS13505 and DESGI_RS13515) or DESGI_RS13505

11. monosaccharide-transporting ATPase, EC 3.6.3.17
   H2O [cytosol] + ATP [cytosol] + D-Ribose [extracellular space] => ADP [cytosol] + Phosphate [cytosol] + H+ [cytosol] + D-Ribose [cytosol]
   Genes: DESGI_RS10010

12. Crotono-betaine ABC transport
   H2O [cytosol] + ATP [cytosol] + crotonobetaine [extracellular space] => ADP [cytosol] + Phosphate [cytosol] + H+ [cytosol] + crotonobetaine [cytosol]
   Genes: DESGI_RS13510 and DESGI_RS23330 and DESGI_RS23325 and DESGI_RS13505 and DESGI_RS13515

13. sulfoacetate transport via ABC system
   H2O [cytosol] + ATP [cytosol] + Sulfoacetate [extracellular space] => ADP [cytosol] + Phosphate [cytosol] + H+ [cytosol] + Sulfoacetate [cytosol]
   Genes: DESGI_RS19110 and DESGI_RS19115 and DESGI_RS19105

14. maltohexaose transport via ABC system
   H2O [cytosol] + ATP [cytosol] + Maltohexaose [extracellular space] => ADP [cytosol] + Phosphate [cytosol] + H+ [cytosol] + Maltohexaose [cytosol]
   Genes: DESGI_RS08280

15. methanesulfonate transport via ABC system
   H2O [cytosol] + ATP [cytosol] + methanesulfonate [extracellular space] => ADP [cytosol] + Phosphate [cytosol] + H+ [cytosol] + methanesulfonate [cytosol]
   Genes: DESGI_RS19110 and DESGI_RS19115 and DESGI_RS19105

16. thiamine transport via ABC system, EC 7.6.2.p
   H2O [cytosol] + ATP [cytosol] + Thiamin [extracellular space] => ADP [cytosol] + Phosphate [cytosol] + H+ [cytosol] + Thiamin [cytosol]
   Genes: DESGI_RS01475

17. D-Glucose-ABC transport, EC 7.5.2.-
   H2O [cytosol] + ATP [cytosol] + D-Glucose [extracellular space] => ADP [cytosol] + Phosphate [cytosol] + D-Glucose [cytosol] + H+ [cytosol]
   Genes: DESGI_RS08280

18. manganese transport in via proton symport, EC 2.A.55.-.-
   Mn2+ [extracellular space] + H+ [extracellular space] => Mn2+ [cytosol] + H+ [cytosol]

19. ornithine transport via ABC system, EC 3.6.3.21
   H2O [cytosol] + ATP [cytosol] + Ornithine [extracellular space] => ADP [cytosol] + Phosphate [cytosol] + Ornithine [cytosol] + H+ [cytosol]
   Genes: DESGI_RS08610

20. arginine/ornithine antiporter
   L-Arginine [extracellular space] + Ornithine [cytosol] <=> L-Arginine [cytosol] + Ornithine [extracellular space]
   Genes: DESGI_RS02960